One subsystem of P2_D9 (Mvgnu/glyclact), a genome-scale metabolic model of an organism or community that the file does not name: 14 reactions and 13 genes.
The model file names no subsystems; reactions are grouped by the subsystem or pathway that their identifiers have in BiGG, VMH, KEGG or MetaCyc, so a group may be only a fragment of its pathway.

- 3 AMP + H2O <-> Adenosine + Phosphate in the cytosol. 3  nucleotidase  3  AMP (EC 3.1.3.6), encoded by EIOIGFPH_03240.
- 3 UMP + H2O <-> Phosphate + Uridine in the cytosol. 3  nucleotidase  3  UMP (EC 3.1.3.6), encoded by EIOIGFPH_03240 or EIOIGFPH_03667.
- 3 CMP + H2O <-> Cytidine + Phosphate in the cytosol. 3  nucleotidase  3  cMP (EC 3.1.3.6), encoded by EIOIGFPH_03240 or EIOIGFPH_03667.
- Guanosine 3 phosphate + H2O <-> Guanosine + Phosphate in the cytosol. 3  nucleotidase  guanosine 3  phosphate (EC 3.1.3.6), encoded by EIOIGFPH_03240 or EIOIGFPH_03667.
- ATP + Deoxycytidine -> ADP + DCMP + H+ in the cytosol. Deoxycytidine kinase (EC 2.7.1.145, 2.7.1.213, 2.7.1.74), encoded by EIOIGFPH_04709.
- ATP + Deoxyinosine -> ADP + DIMP C10H12N4O7P + H+ in the cytosol. Deoxyinosine kinase, encoded by EIOIGFPH_04710.
- GTP + NAD+ -> GDP + H+ + NADP+ in the cytosol. NAD kinase  GTP (EC 2.7.1.23), encoded by EIOIGFPH_04080.
- DATP + NAD+ -> DADP + H+ + NADP+ in the cytosol. NAD kinase  dATP (EC 2.7.1.23), encoded by EIOIGFPH_04080.
- DGTP + NAD+ -> DGDP + H+ + NADP+ in the cytosol. NAD kinase  dGTP (EC 2.7.1.23), encoded by EIOIGFPH_04080.
- DCTP + NAD+ -> DCDP + H+ + NADP+ in the cytosol. NAD kinase  dCTP (EC 2.7.1.23), encoded by EIOIGFPH_04080.
- DTTP + NAD+ -> DTDP + H+ + NADP+ in the cytosol. NAD kinase  dTTP (EC 2.7.1.23), encoded by EIOIGFPH_04080.
- ATP + N2-Formyl-N1-(5-phospho-D-ribosyl)glycinamide + L-Glutamine + H2O -> ADP + 2-(Formamido)-N1-(5-phospho-D-ribosyl)acetamidine + L-Glutamate + 2 H+ + Phosphate in the cytosol. Phosphoribosylformylglycinamidine synthase (EC 6.3.5.3), encoded by EIOIGFPH_03071 or (EIOIGFPH_02966 and EIOIGFPH_02967 and EIOIGFPH_02968).
- ATP + 2-(Formamido)-N1-(5-phospho-D-ribosyl)acetamidine -> ADP + 5-amino-1-(5-phospho-D-ribosyl)imidazole + H+ + Phosphate in the cytosol. Phosphoribosylaminoimidazole synthetase (EC 6.3.3.1), encoded by EIOIGFPH_02970.
- 2 H2O + O2 + Urate -> Allantoin + CO2 + Hydrogen peroxide in the cytosol. Uricase (EC 1.7.3.3), encoded by EIOIGFPH_01352 or EIOIGFPH_02296 or EIOIGFPH_02297.

Subsystem: Nucleotides and nucleic acids